Path2Models BMID000000142285: Streptomycin biosynthesis
Organism: Sinorhizobium fredii USDA 257
7 reactions and 14 genes.
The model assigns no subsystems; reactions are grouped by the KEGG pathway of their KEGG reaction, so a group may be only a fragment of its pathway. Arrows are two-way because the pipeline did not curate directions.

1. ATP:D-glucose 6-phosphotransferase (MNXR2720_i), EC 2.7.1.1, 2.7.1.2
   H(+) + beta-D-glucose 6-phosphate(2-) + ADP ⇌ ATP + D-glucopyranose  (intracellular)
   Genes: USDA257_c59860

2. 1D-myo-inositol-3-phosphate lyase (isomerizing) (MNXR60386_i), EC 5.5.1.4
   beta-D-glucose 6-phosphate(2-) ⇌ 1D-myo-inositol 3-phosphate(2-)  (intracellular)
   Genes: USDA257_c51250

3. 1D-myo-Inositol 3-phosphate phosphohydrolase (MNXR3546_i), EC 3.1.3.25
   H2O + 1D-myo-inositol 3-phosphate(2-) ⇌ myo-inositol + phosphate  (intracellular)
   Genes: USDA257_c05210 or USDA257_c22140 or USDA257_c52440

4. myo-Inositol:NAD+ 2-oxidoreductase (MNXR3109_i), EC 1.1.1.18
   H(+) + NADH(2-) + 2,4,6/3,5-pentahydroxycyclohexanone ⇌ myo-inositol + NAD(+)  (intracellular)
   Genes: USDA257_c20060 or USDA257_c25670 or USDA257_c36220 or USDA257_c47780

5. dTDP-4-dehydro-6-deoxy-D-glucose 3,5-epimerase (MNXR20325_i), EC 5.1.3.13
   dTDP-4-dehydro-6-deoxy-L-mannose(2-) ⇌ dTDP-4-dehydro-6-deoxy-alpha-D-glucose  (intracellular)
   Genes: USDA257_c10750

6. dTDPglucose 4,6-hydro-lyase (MNXR5009_i), EC 4.2.1.46
   H2O + dTDP-4-dehydro-6-deoxy-alpha-D-glucose ⇌ dTDP-alpha-D-glucose  (intracellular)
   Genes: USDA257_c13340 or USDA257_c51150

7. alpha-D-Glucose 1-phosphate 1,6-phosphomutase (MNXR53829_i), EC 5.4.2.2, 5.4.2.5
   beta-D-glucose 6-phosphate(2-) ⇌ alpha-D-glucose 1-phosphate(2-)  (intracellular)
   Genes: USDA257_c11080 or USDA257_c53150